Amino acids and related molecules in an organism or community that the file does not name
Subsystem of SRR9220657.asm1 (Gibbons-Lab/2021_microbiome_course_data), a genome-scale metabolic model of an organism or community that the file does not name. It holds 16 reactions and 16 genes.
The model file names no subsystems; reactions are grouped by the subsystem or pathway that their identifiers have in BiGG, VMH, KEGG or MetaCyc, so a group may be only a fragment of its pathway.

1. Tetrahydrodipicolinate acetyltransferase, EC 2.3.1.-, 2.3.1.89
   Acetyl-CoA + H2O + 2,3,4,5-Tetrahydrodipicolinate <-> N Acetyl L 2 amino 6 oxopimelate + CoA  (cytosol)
   Genes: k141_56_35

2. Acetyl L L diaminopimelate aminotransferase
   N Acetyl L 2 amino 6 oxopimelate + L-Glutamate -> N6 Acetyl LL 2 6 diaminopimelate + 2-Oxoglutarate  (cytosol)
   Genes: k141_42_132

3. N6 acetyl LL 2 6 diaminoheptanedioate amidohydrolase
   N6 Acetyl LL 2 6 diaminopimelate + H2O <-> LL-2,6-Diaminoheptanedioate + Acetate  (cytosol)
   Genes: k141_140_76

4. Histidinol phosphate transaminase, EC 2.6.1.9
   L-Glutamate + 3-(Imidazol-4-yl)-2-oxopropyl phosphate <-> 2-Oxoglutarate + L-Histidinol phosphate  (cytosol)
   Genes: k141_74_20

5. Ornithine transaminase, EC 2.6.1.13
   2-Oxoglutarate + L Ornithine -> L-Glutamate 5-semialdehyde + L-Glutamate  (cytosol)
   Genes: k141_100_62

6. Gamma glutamyltransferase, EC 3.4.19.13
   Reduced glutathione + H2O <-> Cys Gly + L-Glutamate  (extracellular space)
   Genes: k141_43_107

7. Imidazole glycerol 3 phosphate synthase, EC 2.4.2.-, 4.1.3.-
   L-Glutamine + 5-[(5-phospho-1-deoxyribulos-1-ylamino)methylideneamino]-1-(5-phosphoribosyl)imidazole-4-carboxamide -> 5-Amino-1-(5-Phospho-D-ribosyl)imidazole-4-carboxamide + D-erythro-1-(Imidazol-4-yl)glycerol 3-phosphate + L-Glutamate + H+  (cytosol)
   Genes: k141_74_24 or (k141_74_22 and k141_74_24)

8. Imidazoleglycerol phosphate dehydratase, EC 4.2.1.19
   D-erythro-1-(Imidazol-4-yl)glycerol 3-phosphate -> H2O + 3-(Imidazol-4-yl)-2-oxopropyl phosphate  (cytosol)
   Genes: k141_74_21

9. L methionine S oxide reductase  trdrd, EC 1.8.4.13, 1.8.4.14
   L Methionine S oxide + Reduced thioredoxin -> H2O + L-Methionine + Oxidized thioredoxin  (cytosol)
   Genes: k141_27_16

10. L methionine R oxide  H2O2
   Hydrogen peroxide + L-Methionine -> H2O + L methionine R oxide  (cytosol)
   Genes: k141_183_166

11. L methionine R oxide reductase  trdrd
   L methionine R oxide + Reduced thioredoxin -> H2O + L-Methionine + Oxidized thioredoxin  (cytosol)
   Genes: k141_183_166

12. Ornithine carbamoyltransferase, EC 2.1.3.3
   Carbamoyl phosphate + L Ornithine <-> L-Citrulline + H+ + Phosphate  (cytosol)
   Genes: k141_27_38 or k141_27_46

13. Phosphoribosyl AMP cyclohydrolase, EC 3.5.4.19
   H2O + 1-(5-Phosphoribosyl)-AMP -> 1-(5-Phosphoribosyl)-5-[(5-phosphoribosylamino)methylideneamino]imidazole-4-carboxamide  (cytosol)
   Genes: k141_74_25

14. O succinylhomoserine lyase  methanethiol, EC 4.2.99.9
   Methanethiol + O-Succinyl-L-homoserine -> H+ + L-Methionine + Succinate  (cytosol)
   Genes: k141_116_108

15. Tryptophanase  L cysteine, EC 4.4.1.1, 4.4.1.28, 4.4.1.8
   L-Cysteine + H2O -> Hydrogen sulfide + Ammonium + Pyruvate  (cytosol)
   Genes: k141_116_108

16. 2 keto 4 methylthiobutyrate transamination
   2-keto-4-methylthiobutyrate + L-Aspartate -> L-Methionine + Oxaloacetate  (cytosol)
   Genes: k141_151_115

Genes: k141_140_76, k141_56_35, k141_42_132, k141_43_107, k141_74_20, k141_74_24, k141_74_22, k141_74_21, k141_183_166, k141_27_16, k141_27_38, k141_27_46, k141_100_62, k141_74_25, k141_116_108, k141_151_115